akk_GCF_026072915.1 (Zhangjyfree/fast-mic-manuscript): PEPTIDOGLYCANSYN-PWY2
Organism: an organism or community that the file does not name
8 reactions and 7 genes.

- Phosphoenolpyruvate + UDP-N-acetylglucosamine → Phosphate + UDP-N-acetylglucosamine enolpyruvate in the cytosol. Phosphoenolpyruvate:UDP-N-acetyl-D-glucosamine 1-carboxyvinyl-transferase (EC 2.5.1.7), encoded by NZ_AP025943_1_2293. KEGG R00660; MetaNetX MNXR105032.
- ATP + 2 D-Alanine → Phosphate + H+ + ADP + Ala-Ala in the cytosol. D-AlanineD-Alanine ligase (ADP-forming) (EC 6.3.2.4), encoded by NZ_AP025943_1_779. KEGG R01150; MetaNetX MNXR95678.
- ATP + Ala-Ala + UDP-N-acetylmuramoyl-L-alanyl-D-glutamyl-L-lysine → Phosphate + H+ + ADP + UDP-N-acetylmuramoyl-L-alanyl-D-glutamyl-L-lysyl-D-alanyl-D-alanine in the cytosol. UDP-N-acetylmuramoyl-L-alanyl-D-glutamyl-L-lysine:alanyl-D-alanine ligase (ADP-forming) (EC 6.3.2.10), encoded by NZ_AP025943_1_772.
- ATP + Ala-Ala + UDP-N-acetylmuramoyl-L-alanyl-D-gamma-glutamyl-meso-2-6-diaminopimelate → Phosphate + H+ + ADP + UDP-N-acetylmuramoyl-L-alanyl-D-glutamyl-6-carboxy-L-lysyl-D-alanyl- D-alanine in the cytosol. UDP-N-acetylmuramoyl-L-alanyl-D-glutamyl-meso-2,6-diaminoheptanedioate:D-alanyl-D-alanine ligase(ADP-forming) (EC 6.3.2.10), encoded by NZ_AP025943_1_772. KEGG R04617; MetaNetX MNXR109004.
- UDP-N-acetylmuramoyl-L-alanyl-D-glutamyl-6-carboxy-L-lysyl-D-alanyl- D-alanine + Undecaprenylphosphate ⇌ UMP + Undecaprenyl-diphospho-N-acetylmuramoyl-L-alanyl-D-glutamyl-meso-2-6-diaminopimeloyl-D-alanyl-D-alanine in the cytosol. UDP-N-acetylmuramoyl-L-alanyl-gamma-D-glutamyl-meso-2,6-diaminopimeloyl-D-alanyl-D-alanine:undecaprenyl-phosphate phospho-N-acetylmuramoyl-pentapeptide-transferase (EC 2.7.8.13), encoded by NZ_AP025943_1_773.
- UDPMurAc(oyl-L-Ala-D-gamma-Glu-L-Lys-D-Ala-D-Ala) + Undecaprenylphosphate ⇌ UMP + MurAc(oyl-L-Ala-D-gamma-Glu-L-Lys-D-Ala-D-Ala)-diphospho- undecaprenol in the cytosol. UDPMurAc(oyl-L-Ala-D-gamma-Glu-L-Lys-D-Ala-D-Ala):undecaprenyl-phosphate phospho-N-acetylmuramoyl-pentapeptide-transferase (EC 2.7.8.13), encoded by NZ_AP025943_1_773.
- ATP + meso-2,6-Diaminopimelate + UDP-N-acetylmuramoyl-L-alanyl-D-glutamate → Phosphate + H+ + ADP + UDP-N-acetylmuramoyl-L-alanyl-D-gamma-glutamyl-meso-2-6-diaminopimelate in the cytosol. UDP-N-acetylmuramoyl-L-alanyl-D-glutamate:(L)-meso-2,6-diaminoheptanedioate gamma-ligase (ADP-forming) (EC 6.3.2.13), encoded by NZ_AP025943_1_771. KEGG R02788; MetaNetX MNXR107722.
- ATP + L-Alanine + UDP-MurNAc → Phosphate + H+ + ADP + UDP-N-acetylmuramoyl-L-alanine in the cytosol. UDP-N-acetylmuramate:L-alanine ligase (ADP-forming) (EC 6.3.2.8), encoded by NZ_AP025943_1_778 or NZ_AP025943_1_805. MetaNetX MNXR105039.